# Cardiolipin Biosynthesis CL(10:0/11:0/21:0/22:0) (SMP0176118)

Organism: Homo sapiens
Category: Metabolic

## Description
Cardiolipin (CL) is an important component of the inner mitochondrial membrane where it constitutes about 20% of the total lipid composition. It is essential for the optimal function of numerous enzymes that are involved in mitochondrial energy metabolism (Wikipedia). Cardiolipin biosynthesis occurs mainly in the mitochondria, but there also exists an alternative synthesis route for CDP-diacylglycerol that takes place in the endoplasmic reticulum. This second route may supplement this pathway. All membrane-localized enzymes are coloured dark green in the image. First, dihydroxyacetone phosphate (or glycerone phosphate) from glycolysis is used by the cytosolic enzyme glycerol-3-phosphate dehydrogenase [NAD(+)] to synthesize sn-glycerol 3-phosphate. Second, the mitochondrial outer membrane enzyme glycerol-3-phosphate acyltransferase esterifies an acyl-group to the sn-1 position of sn-glycerol 3-phosphate to form 1-acyl-sn-glycerol 3-phosphate (lysophosphatidic acid or LPA). Third, the enzyme 1-acyl-sn-glycerol-3-phosphate acyltransferase converts LPA into phosphatidic acid (PA or 1,2-diacyl-sn-glycerol 3-phosphate) by esterifying an acyl-group to the sn-2 position of the glycerol backbone. PA is then transferred to the inner mitochondrial membrane to continue cardiolipin synthesis. Fourth, magnesium-dependent phosphatidate cytidylyltransferase catalyzes the conversion of PA into CDP-diacylglycerol. Fifth, CDP-diacylglycerol--glycerol-3-phosphate 3-phosphatidyltransferase synthesizes phosphatidylglycerophosphate (PGP). Sixth, phosphatidylglycerophosphatase and protein-tyrosine phosphatase dephosphorylates PGP to form phosphatidylglycerol (PG). Last, cardiolipin synthase catalyzes the synthesis of cardiolipin by transferring a phosphatidyl group from a second CDP-diacylglycerol to PG. It requires a divalent metal cation cofactor.

## References
PMID 16678169, PMID 21173190, PMID 22409430, PMID 16460752, PMID 24549054, PMID 7772607, PMID 14702039, PMID 17974005